AGORA2 Blautia nov ERR2230116: Nucleotide salvage pathway
Organism: Blautia nov ERR2230116
4 reactions and 3 genes.

- Adenine + 5-Phospho-alpha-D-ribose 1-diphosphate => AMP + Diphosphate in the cytosol. Adenine Phosphoribosyltransferase (EC 2.4.2.7, 2.4.2.8), encoded by ERR2230116.contigs.RAST.CDS.3203.
- Guanine + 5-Phospho-alpha-D-ribose 1-diphosphate => GMP + Diphosphate in the cytosol. Guanine Phosphoribosyltransferase (EC 2.4.2.22, 2.4.2.7, 2.4.2.8), encoded by ERR2230116.contigs.RAST.CDS.2919.
- Hypoxanthine + 5-Phospho-alpha-D-ribose 1-diphosphate => IMP + Diphosphate in the cytosol. Hypoxanthine Phosphoribosyltransferase (Hypoxanthine) (EC 2.4.2.8), encoded by ERR2230116.contigs.RAST.CDS.2919.
- 5-Phospho-alpha-D-ribose 1-diphosphate + uracil => Diphosphate + UMP in the cytosol. uracil phosphoribosyltransferase (EC 2.4.2.9), encoded by ERR2230116.contigs.RAST.CDS.1899 and unknown gene.